A KEGG organism pathway
Organism: Campylobacter jejuni RM1221 (Prokaryotes > Bacteria > Campylobacterota > Campylobacter)
Derived from the reference map by orthology, which does not show that the pathway is active here.

Reaction sequence 1
(1) IMP => Xanthosine 5'-phosphate. IMP + NAD+ + H2O <=> Xanthosine 5'-phosphate + NADH + H+ (R01130, EC 1.1.1.205). Catalysed by IMP dehydrogenase: guaB (CJE1201).
(2) Xanthosine 5'-phosphate => GMP. ATP + Xanthosine 5'-phosphate + Ammonia <=> AMP + Diphosphate + GMP (R01230, EC 6.3.5.2). Catalysed by GMP synthase (glutamine-hydrolysing): guaA (CJE1385). Alternatively: ATP + Xanthosine 5'-phosphate + L-Glutamine + H2O <=> AMP + Diphosphate + GMP + L-Glutamate (R01231, EC 6.3.5.2). Catalysed by GMP synthase (glutamine-hydrolysing): guaA.
(3) GMP <=> GDP. ATP + GMP <=> ADP + GDP (R00332, EC 2.7.4.8). Catalysed by guanylate kinase: CJE1311.
(4) GDP <=> GTP. ATP + GDP <=> ADP + GTP (R00330, EC 2.7.4.6). Catalysed by nucleoside-diphosphate kinase: ndk (CJE0377).

Reaction sequence 2
(1) IMP => N6-(1,2-Dicarboxyethyl)-AMP. GTP + IMP + L-Aspartate <=> GDP + Orthophosphate + N6-(1,2-Dicarboxyethyl)-AMP (R01135, EC 6.3.4.4). Catalysed by adenylosuccinate synthase: purA (CJE1671).
(2) N6-(1,2-Dicarboxyethyl)-AMP => AMP. N6-(1,2-Dicarboxyethyl)-AMP <=> Fumarate + AMP (R01083, EC 4.3.2.2). Catalysed by adenylosuccinate lyase: purB-1 (CJE0023).
(3) AMP <=> ADP. ATP + AMP <=> 2 ADP (R00127, EC 2.7.4.3). Catalysed by adenylate kinase: adk (CJE0742).
(4) ADP <=> ATP. ATP + NDP <=> ADP + Nucleoside triphosphate (R00331, EC 2.7.4.6). Catalysed by nucleoside-diphosphate kinase: ndk.

Reaction sequence 3
(1) ADP => dADP. dADP + Thioredoxin disulfide + H2O <=> Thioredoxin + ADP (R02017, EC 1.17.4.1). Catalysed by ribonucleoside-diphosphate reductase alpha chain: nrdA (CJE0024); ribonucleoside-diphosphate reductase beta chain: nrdB (CJE0282).
(2) dADP <=> dATP. ATP + dADP <=> ADP + dATP (R01137, EC 2.7.4.6). Catalysed by nucleoside-diphosphate kinase: ndk.
(3) New starting compound: GDP => dGDP. dGDP + Thioredoxin disulfide + H2O <=> GDP + Thioredoxin (R02019, EC 1.17.4.1). Catalysed by ribonucleoside-diphosphate reductase alpha chain: nrdA; ribonucleoside-diphosphate reductase beta chain: nrdB.
(4) dGDP <=> dGTP. ATP + dGDP <=> ADP + dGTP (R01857, EC 2.7.4.6). Catalysed by nucleoside-diphosphate kinase: ndk.
(5) New starting compound: CDP => dCDP. dCDP + Thioredoxin disulfide + H2O <=> Thioredoxin + CDP (R02024, EC 1.17.4.1). Catalysed by ribonucleoside-diphosphate reductase alpha chain: nrdA; ribonucleoside-diphosphate reductase beta chain: nrdB.
(6) dCDP => dCTP. ATP + dCDP <=> ADP + dCTP (R02326, EC 2.7.4.6). Catalysed by nucleoside-diphosphate kinase: ndk.
(7) New starting compound: UDP => dUDP. dUDP + Thioredoxin disulfide + H2O <=> Thioredoxin + UDP (R02018, EC 1.17.4.1). Catalysed by ribonucleoside-diphosphate reductase alpha chain: nrdA; ribonucleoside-diphosphate reductase beta chain: nrdB.
(8) dUDP => dUTP. ATP + dUDP <=> ADP + dUTP (R02331, EC 2.7.4.6). Catalysed by nucleoside-diphosphate kinase: ndk.

Reaction sequence 4 (genes listed for only part of it)
(1) 5-Phospho-alpha-D-ribose 1-diphosphate + L-Glutamine => 5-Phosphoribosylamine. 5-Phosphoribosylamine + Diphosphate + L-Glutamate <=> L-Glutamine + 5-Phospho-alpha-D-ribose 1-diphosphate + H2O (R01072, EC 2.4.2.14). Catalysed by amidophosphoribosyltransferase: purF (CJE0189).
(2) 5-Phosphoribosylamine => 5'-Phosphoribosylglycinamide. ATP + 5-Phosphoribosylamine + Glycine <=> ADP + Orthophosphate + 5'-Phosphoribosylglycinamide (R04144, EC 6.3.4.13). Catalysed by phosphoribosylamine---glycine ligase: purD (CJE1387).
(3) 5'-Phosphoribosylglycinamide => 5'-Phosphoribosyl-N-formylglycinamide. 10-Formyltetrahydrofolate + 5'-Phosphoribosylglycinamide <=> Tetrahydrofolate + 5'-Phosphoribosyl-N-formylglycinamide (R04325, EC 2.1.2.2). Catalysed by phosphoribosylglycinamide formyltransferase 1: purN (CJE0180), CJE1515.
(4) 5'-Phosphoribosyl-N-formylglycinamide => 2-(Formamido)-N1-(5'-phosphoribosyl)acetamidine. ATP + 5'-Phosphoribosyl-N-formylglycinamide + L-Glutamine + H2O <=> ADP + Orthophosphate + 2-(Formamido)-N1-(5'-phosphoribosyl)acetamidine + L-Glutamate (R04463, EC 6.3.5.3). Catalysed by phosphoribosylformylglycinamidine synthase subunit PurS: purS (CJE0620); phosphoribosylformylglycinamidine synthase subunit PurQ / glutaminase: purQ (CJE0621); phosphoribosylformylglycinamidine synthase subunit PurL: purL (CJE1035).
(5) 2-(Formamido)-N1-(5'-phosphoribosyl)acetamidine => Aminoimidazole ribotide. ATP + 2-(Formamido)-N1-(5'-phosphoribosyl)acetamidine <=> ADP + Orthophosphate + Aminoimidazole ribotide (R04208, EC 6.3.3.1). Catalysed by phosphoribosylformylglycinamidine cyclo-ligase: purM (CJE1700).
(6) Aminoimidazole ribotide => 5-Carboxyamino-1-(5-phospho-D-ribosyl)imidazole. Reaction R07404. No gene is listed for this step.
(7) 5-Carboxyamino-1-(5-phospho-D-ribosyl)imidazole <=> 1-(5-Phospho-D-ribosyl)-5-amino-4-imidazolecarboxylate (R07405, EC 5.4.99.18). Catalysed by 5-(carboxyamino)imidazole ribonucleotide mutase: purE (CJE0802).
(8) 1-(5-Phospho-D-ribosyl)-5-amino-4-imidazolecarboxylate <=> 1-(5'-Phosphoribosyl)-5-amino-4-(N-succinocarboxamide)-imidazole. ATP + 1-(5-Phospho-D-ribosyl)-5-amino-4-imidazolecarboxylate + L-Aspartate <=> ADP + Orthophosphate + 1-(5'-Phosphoribosyl)-5-amino-4-(N-succinocarboxamide)-imidazole (R04591, EC 6.3.2.6). Catalysed by phosphoribosylaminoimidazole-succinocarboxamide synthase: purC (CJE0619).
(9) 1-(5'-Phosphoribosyl)-5-amino-4-(N-succinocarboxamide)-imidazole <=> 1-(5'-Phosphoribosyl)-5-amino-4-imidazolecarboxamide. 1-(5'-Phosphoribosyl)-5-amino-4-(N-succinocarboxamide)-imidazole <=> Fumarate + 1-(5'-Phosphoribosyl)-5-amino-4-imidazolecarboxamide (R04559, EC 4.3.2.2). Catalysed by adenylosuccinate lyase: purB-1.
(10) 1-(5'-Phosphoribosyl)-5-amino-4-imidazolecarboxamide => 1-(5'-Phosphoribosyl)-5-formamido-4-imidazolecarboxamide. 10-Formyltetrahydrofolate + 1-(5'-Phosphoribosyl)-5-amino-4-imidazolecarboxamide <=> Tetrahydrofolate + 1-(5'-Phosphoribosyl)-5-formamido-4-imidazolecarboxamide (R04560, EC 2.1.2.3). Catalysed by phosphoribosylaminoimidazolecarboxamide formyltransferase / IMP cyclohydrolase: purH (CJE1033).
(11) 1-(5'-Phosphoribosyl)-5-formamido-4-imidazolecarboxamide <=> IMP. IMP + H2O <=> 1-(5'-Phosphoribosyl)-5-formamido-4-imidazolecarboxamide (R01127, EC 3.5.4.10). Catalysed by phosphoribosylaminoimidazolecarboxamide formyltransferase / IMP cyclohydrolase: purH.

Reaction sequence 5 (genes listed for only part of it)
(1) AMP => IMP. Reaction R00181. No gene is listed for this step.
(2) IMP => Inosine. IMP + H2O <=> Inosine + Orthophosphate (R01126, EC 3.1.3.5). Catalysed by 5'/3'-nucleotidase: surE (CJE0339).
(3) From the substrate of step 1: AMP => Adenosine. AMP + H2O <=> Adenosine + Orthophosphate (R00183, EC 3.1.3.5). Catalysed by 5'/3'-nucleotidase: surE.
(4) Adenosine => Inosine. Adenosine + H2O <=> Inosine + Ammonia (R01560, EC 3.5.4.4). Catalysed by purine-nucleoside/S-methyl-5'-thioadenosine phosphorylase / adenosine deaminase: CJE1352.
(5) Inosine <=> Hypoxanthine. Inosine + Orthophosphate <=> Hypoxanthine + alpha-D-Ribose 1-phosphate (R01863, EC 2.4.2.1). Catalysed by purine-nucleoside/S-methyl-5'-thioadenosine phosphorylase / adenosine deaminase: CJE1352.
(6) Hypoxanthine => Xanthine. Reaction R01768 or R01769. No gene is listed for this step.
(7) Xanthine => Urate. Reaction R02103 or R02107. No gene is listed for this step.

Reaction sequence 6 (genes listed for only part of it)
(1) GMP => Guanosine. GMP + H2O <=> Guanosine + Orthophosphate (R01227, EC 3.1.3.5). Catalysed by 5'/3'-nucleotidase: surE.
(2) Guanosine <=> Guanine. Guanosine + Orthophosphate <=> Guanine + alpha-D-Ribose 1-phosphate (R02147, EC 2.4.2.1). Catalysed by purine-nucleoside/S-methyl-5'-thioadenosine phosphorylase / adenosine deaminase: CJE1352.
(3) Guanine => Xanthine. Reaction R01676. No gene is listed for this step.
(4) Xanthine => Urate. Reaction R02103 or R02107. No gene is listed for this step.

Further reactions
5-Hydroxyisourate => 5-Hydroxy-2-oxo-4-ureido-2,5-dihydro-1H-imidazole-5-carboxylate. 5-Hydroxyisourate + H2O <=> 5-Hydroxy-2-oxo-4-ureido-2,5-dihydro-1H-imidazole-5-carboxylate (R06601, EC 3.5.2.17). Catalysed by 5-hydroxyisourate hydrolase: CJE0815.
D-Ribose 5-phosphate => 5-Phospho-alpha-D-ribose 1-diphosphate. ATP + D-Ribose 5-phosphate <=> AMP + 5-Phospho-alpha-D-ribose 1-diphosphate (R01049, EC 2.7.6.1). Catalysed by ribose-phosphate pyrophosphokinase: prsA (CJE0996).
1-(5'-Phosphoribosyl)-5-amino-4-imidazolecarboxamide <=> 5-Amino-4-imidazolecarboxyamide. 1-(5'-Phosphoribosyl)-5-amino-4-imidazolecarboxamide + Diphosphate <=> 5-Amino-4-imidazolecarboxyamide + 5-Phospho-alpha-D-ribose 1-diphosphate (R04378, EC 2.4.2.7). Catalysed by adenine phosphoribosyltransferase: apt (CJE1005).
dAMP <=> dADP. ATP + dAMP <=> ADP + dADP (R01547, EC 2.7.4.3). Catalysed by adenylate kinase: adk.
dAMP <=> Deoxyadenosine. dAMP + H2O <=> Deoxyadenosine + Orthophosphate (R02088, EC 3.1.3.5). Catalysed by 5'/3'-nucleotidase: surE.
AMP <=> Adenine. AMP + Diphosphate <=> Adenine + 5-Phospho-alpha-D-ribose 1-diphosphate (R00190, EC 2.4.2.7). Catalysed by adenine phosphoribosyltransferase: apt.
Adenosine <=> Adenine. Adenosine + Orthophosphate <=> Adenine + alpha-D-Ribose 1-phosphate (R01561, EC 2.4.2.1). Catalysed by purine-nucleoside/S-methyl-5'-thioadenosine phosphorylase / adenosine deaminase: CJE1352.
Xanthine => Xanthosine 5'-phosphate. Xanthosine 5'-phosphate + Diphosphate <=> Xanthine + 5-Phospho-alpha-D-ribose 1-diphosphate (R02142, EC 2.4.2.22). Catalysed by xanthine phosphoribosyltransferase: CJE1562.
Xanthosine 5'-phosphate => Xanthosine. Xanthosine 5'-phosphate + H2O <=> Xanthosine + Orthophosphate (R02719, EC 3.1.3.5). Catalysed by 5'/3'-nucleotidase: surE.
ADP => P1,P4-Bis(5'-adenosyl)tetraphosphate. ADP + ATP <=> Orthophosphate + P1,P4-Bis(5'-adenosyl)tetraphosphate (R00126, EC 2.7.7.53). Catalysed by ATP adenylyltransferase: CJE0607.
3',5'-Cyclic AMP => AMP. 3',5'-Cyclic AMP + H2O <=> AMP (R00191, EC 3.1.4.17). Catalysed by 3',5'-cyclic-nucleotide phosphodiesterase: CJE0961.
Guanine => GMP. GMP + Diphosphate <=> Guanine + 5-Phospho-alpha-D-ribose 1-diphosphate (R01229, EC 2.4.2.22). Catalysed by xanthine phosphoribosyltransferase: CJE1562.
dGTP => dGMP. dGTP + H2O <=> dGMP + Diphosphate (R01855, EC 3.6.1.-). Catalysed by XTP/dITP diphosphohydrolase: CJE1566.
dGMP <=> Deoxyguanosine. dGMP + H2O <=> Deoxyguanosine + Orthophosphate (R01968, EC 3.1.3.5). Catalysed by 5'/3'-nucleotidase: surE.
dGMP <=> dGDP. ATP + dGMP <=> ADP + dGDP (R02090, EC 2.7.4.8). Catalysed by guanylate kinase: CJE1311.
N6-Succino-2-amino-2'-deoxyadenylate => dZMP. N6-Succino-2-amino-2'-deoxyadenylate <=> dZMP + Fumarate (R12851, EC 4.3.2.2). Catalysed by adenylosuccinate lyase: purB-1.
dZMP => dZDP. dZMP + ATP <=> dZDP + ADP (R12852, EC 2.7.4.8). Catalysed by guanylate kinase: CJE1311.
dZDP => dZTP. dZDP + ATP <=> dZTP + ADP (R12853, EC 2.7.4.6). Catalysed by nucleoside-diphosphate kinase: ndk.
GTP => Guanosine 3'-diphosphate 5'-triphosphate. ATP + GTP <=> AMP + Guanosine 3'-diphosphate 5'-triphosphate (R00429, EC 2.7.6.5). Catalysed by GTP diphosphokinase / guanosine-3',5'-bis(diphosphate) 3'-diphosphatase: CJE1408.
Guanosine 3'-diphosphate 5'-triphosphate <=> Guanosine 3',5'-bis(diphosphate). Guanosine 3'-diphosphate 5'-triphosphate + H2O <=> Guanosine 3',5'-bis(diphosphate) + Orthophosphate (R03409, EC 3.6.1.11, 3.6.1.40). Catalysed by exopolyphosphatase / guanosine-5'-triphosphate,3'-diphosphate pyrophosphatase: CJE0402, CJE1372.
Guanosine 3',5'-bis(diphosphate) <=> GDP. Guanosine 3',5'-bis(diphosphate) + H2O <=> GDP + Diphosphate (R00336, EC 3.1.7.2). Catalysed by GTP diphosphokinase / guanosine-3',5'-bis(diphosphate) 3'-diphosphatase: CJE1408.
3',5'-Cyclic GMP => GMP. 3',5'-Cyclic GMP + H2O <=> GMP (R01234, EC 3.1.4.17). Catalysed by 3',5'-cyclic-nucleotide phosphodiesterase: CJE0961.
IDP <=> ITP. ATP + IDP <=> ADP + ITP (R00722, EC 2.7.4.6). Catalysed by nucleoside-diphosphate kinase: ndk.
ITP => IMP. ITP + H2O <=> IMP + Diphosphate (R00720, EC 3.6.1.66). Catalysed by XTP/dITP diphosphohydrolase: CJE1566.
alpha-D-Ribose 1-phosphate <=> D-Ribose 5-phosphate (R01057, EC 5.4.2.2). Catalysed by phosphomannomutase / phosphoglucomutase: algC (CJE1594).
XTP => Xanthosine 5'-phosphate. XTP + H2O <=> Xanthosine 5'-phosphate + Diphosphate (R02720, EC 3.6.1.66). Catalysed by XTP/dITP diphosphohydrolase: CJE1566.
dIDP <=> dITP. ATP + dIDP <=> ADP + dITP (R03530, EC 2.7.4.6). Catalysed by nucleoside-diphosphate kinase: ndk.
dITP => 2'-Deoxyinosine 5'-phosphate. dITP + H2O <=> 2'-Deoxyinosine 5'-phosphate + Diphosphate (R03531, EC 3.6.1.66). Catalysed by XTP/dITP diphosphohydrolase: CJE1566.
3'-AMP => Adenosine. 3'-AMP + H2O <=> Adenosine + Orthophosphate (R01562, EC 3.1.3.6). Catalysed by 5'/3'-nucleotidase: surE.
Guanosine 3'-phosphate => Guanosine. Guanosine 3'-phosphate + H2O <=> Guanosine + Orthophosphate (R02148, EC 3.1.3.6). Catalysed by 5'/3'-nucleotidase: surE.
Sulfate => Adenylyl sulfate. ATP + Sulfate <=> Diphosphate + Adenylyl sulfate (R00529, EC 2.7.7.4). Catalysed by sulfate adenylyltransferase: CJE1781.
Adenylyl sulfate => P1,P4-Bis(5'-adenosyl)tetraphosphate. Adenylyl sulfate + ATP <=> Sulfate + P1,P4-Bis(5'-adenosyl)tetraphosphate (R01618, EC 2.7.7.53). Catalysed by ATP adenylyltransferase: CJE0607.

Compounds on the reference map, across all species
ATP; ADP; CO2; Ammonia; AMP; GDP; Glycine; DNA; GTP; RNA; Glyoxylate; 3'-Phosphoadenylyl sulfate; Adenosine 3',5'-bisphosphate; Sulfate; L-Glutamine; ITP; Urea; IDP; D-Ribose 5-phosphate; 5-Phospho-alpha-D-ribose 1-diphosphate; IMP; dATP; GMP; Adenine; Carbamoyl phosphate; dADP; Oxalate; Adenosine; Adenylyl sulfate; Guanine; Hypoxanthine; dGTP; HCO3-; Inosine; ADP-ribose; Deoxyguanosine; dAMP; dGDP; dGMP; Urate; Xanthine; Guanosine; Allantoate; Deoxyadenosine; 3',5'-Cyclic AMP; (S)-Ureidoglycolate; alpha-D-Ribose 1-phosphate; Xanthosine 5'-phosphate; XTP; Oxalureate; 3',5'-Cyclic GMP; Guanosine 3',5'-bis(diphosphate); P1,P4-Bis(5'-adenosyl)tetraphosphate; P1,P4-Bis(5'-guanosyl) tetraphosphate; dIDP; dITP; 3'-AMP; Oxamate; Xanthosine; (S)-Ureidoglycine; (R)(-)-Allantoin; (S)-Allantoin; 2',3'-Cyclic AMP; N-Formiminoglycine; 5-Phosphoribosylamine; Aminoimidazole ribotide; Adenosine tetraphosphate; Inosine 5'-tetraphosphate; N6-(1,2-Dicarboxyethyl)-AMP; 5'-Phosphoribosylglycinamide; 5-Amino-4-imidazolecarboxyamide; 5'-Phosphoribosyl-N-formylglycinamide; P1,P4-Bis(5'-xanthosyl) tetraphosphate; Guanosine 3'-diphosphate 5'-triphosphate; 2-(Formamido)-N1-(5'-phosphoribosyl)acetamidine; 1-(5'-Phosphoribosyl)-5-amino-4-imidazolecarboxamide; 1-(5'-Phosphoribosyl)-5-formamido-4-imidazolecarboxamide; 1-(5-Phospho-D-ribosyl)-5-amino-4-imidazolecarboxylate; 1-(5'-Phosphoribosyl)-5-amino-4-(N-succinocarboxamide)-imidazole; 5-Aminoimidazole; Deoxyinosine; Urate-3-ribonucleoside; 5-Ureido-4-imidazole carboxylate; 5-Amino-4-imidazole carboxylate; Acetyl adenylate; Guanosine 3'-phosphate; 2',3'-Cyclic GMP; Imidazolone; 2'-Deoxyinosine 5'-phosphate; P1,P3-Bis(5'-adenosyl) triphosphate; 5'-Benzoylphosphoadenosine; 5'-Butyrylphosphoinosine; 5-Hydroxyisourate; 5-Hydroxy-2-oxo-4-ureido-2,5-dihydro-1H-imidazole-5-carboxylate; 5-Carboxyamino-1-(5-phospho-D-ribosyl)imidazole; N6-Succino-2-amino-2'-deoxyadenylate; dZMP; dZDP; dZTP; 8-Hydroxyadenine; 2,8-Dihydroxyadenine

This pathway is Purine metabolism - Campylobacter jejuni RM1221.
KEGG pathway cjr00230
Class: Metabolism > Nucleotide metabolism

Modules complete in this genome
Adenine ribonucleotide biosynthesis, IMP => ADP,ATP (M00049)
Guanine ribonucleotide biosynthesis, IMP => GDP,GTP (M00050)
Deoxyribonucleotide biosynthesis, ADP/GDP/CDP/UDP => dATP/dGTP/dCTP/dUTP (M00053)
PRPP biosynthesis, ribose-5P => PRPP (M00005)

Related pathways
Pentose phosphate pathway; Arginine biosynthesis; Alanine, aspartate and glutamate metabolism; Glycine, serine and threonine metabolism; Histidine metabolism; Glyoxylate and dicarboxylate metabolism; Thiamine metabolism; Riboflavin metabolism; Folate biosynthesis
